Valine, leucine and isoleucine degradation in Mycoplasma crocodyli (strain ATCC 51981 / MP145)
Subsystem of Path2Models BMID000000140651, a genome-scale metabolic model of Mycoplasma crocodyli (strain ATCC 51981 / MP145). It holds 6 reactions and 5 genes.
The model assigns no subsystems; reactions are grouped by the KEGG pathway of their KEGG reaction, so a group may be only a fragment of its pathway. Arrows are two-way because the pipeline did not curate directions.

1. R07603, EC 1.2.4.4
   2 H(+) + (S)-3-methyl-2-oxovalerate + Thiamine diphosphate <=> CO(2) + 2-Methyl-1-hydroxybutyl-TPP  (intracellular)
   Genes: MCRO_0413
   KEGG R07603

2. R07604, EC 1.2.4.4
   H(+) + [Dihydrolipoyllysine-residue (2-methylpropanoyl)transferase] S-(2-methylbutanoyl)dihydrolipoyllysine + Thiamine diphosphate <=> 2-Methyl-1-hydroxybutyl-TPP + Enzyme N6-(lipoyl)lysine  (intracellular)
   Genes: MCRO_0413
   KEGG R07604

3. enzyme N6-(dihydrolipoyl)lysine:NAD+ oxidoreductase, EC 1.8.1.4
   H(+) + NADH(2-) + Enzyme N6-(lipoyl)lysine <=> dihydrolipoylprotein + NAD(+)  (intracellular)
   Genes: MCRO_0413 or MCRO_0410 or MCRO_0411 or MCRO_0412
   KEGG R07618

4. (S)-2-methylbutanoyl-CoA:enzyme N6-(dihydrolipoyl)lysine S-(2-methylbutanoyl)transferase, EC 2.3.1.168
   dihydrolipoylprotein + 2-methylbutanoyl-CoA <=> CoA + [Dihydrolipoyllysine-residue (2-methylpropanoyl)transferase] S-(2-methylbutanoyl)dihydrolipoyllysine  (intracellular)
   Genes: MCRO_0413
   KEGG R03174

5. (S)-Methylmalonate semialdehyde:NAD+ oxidoreductase, EC 1.2.1.3
   H2O + NAD(+) + (S)-methylmalonate semialdehyde <=> 2 H(+) + NADH(2-) + methylmalonate(2-)  (intracellular)
   Genes: MCRO_0539
   KEGG R03869

6. L-Valine:2-oxoglutarate aminotransferase, EC 2.6.1.42, 2.6.1.6
   3-methyl-2-oxobutanoate + L-glutamate <=> L-valine zwitterion + 2-oxoglutarate  (intracellular)
   KEGG R01214

Genes: MCRO_0413, MCRO_0410, MCRO_0411, MCRO_0412, MCRO_0539